# Cardiolipin Biosynthesis CL(a-13:0/14:0/18:2(9Z,11Z)/i-22:0) (SMP0309366)

Organism: Mus musculus
Category: Metabolite Pathway / Metabolic

## Summary
Cardiolipin (CL) is an important component of the inner mitochondrial membrane where it constitutes about 20% of the total lipid composition. It is essential for the optimal function of numerous enzymes that are involved in mitochondrial energy metabolism (Wikipedia). Cardiolipin biosynthesis occurs mainly in the mitochondria, but there also exists an alternative synthesis route for CDP-diacylglycerol that takes place in the endoplasmic reticulum. This second route may supplement this pathway. All membrane-localized enzymes are coloured dark green in the image. First, dihydroxyacetone phosphate (or glycerone phosphate) from glycolysis is used by the cytosolic enzyme glycerol-3-phosphate dehydrogenase [NAD(+)] to synthesize sn-glycerol 3-phosphate. Second, the mitochondrial outer membrane enzyme glycerol-3-phosphate acyltransferase esterifies an acyl-group to the sn-1 position of sn-glycerol 3-phosphate to form 1-acyl-sn-glycerol 3-phosphate (lysophosphatidic acid or LPA). Third, the enzyme 1-acyl-sn-glycerol-3-phosphate acyltransferase converts LPA into phosphatidic acid (PA or 1,2-diacyl-sn-glycerol 3-phosphate) by esterifying an acyl-group to the sn-2 position of the glycerol backbone. PA is then transferred to the inner mitochondrial membrane to continue cardiolipin synthesis. Fourth, magnesium-dependent phosphatidate cytidylyltransferase catalyzes the conversion of PA into CDP-diacylglycerol. Fifth, CDP-diacylglycerol--glycerol-3-phosphate 3-phosphatidyltransferase synthesizes phosphatidylglycerophosphate (PGP). Sixth, phosphatidylglycerophosphatase and protein-tyrosine phosphatase dephosphorylates PGP to form phosphatidylglycerol (PG). Last, cardiolipin synthase catalyzes the synthesis of cardiolipin by transferring a phosphatidyl group from a second CDP-diacylglycerol to PG. It requires a divalent metal cation cofactor.

## Proteins
Glycerol-3-phosphate dehydrogenase [NAD(+)], cytoplasmic (Gpd1, P13707); Glycerol-3-phosphate dehydrogenase [NAD(+)], cytoplasmic (Gpd1, Q5DTS5); 1-Acyl-sn-glycerol-3-phosphate acyltransferase epsilon (Agpat5, Q9D1E8); 1-acyl-sn-glycerol-3-phosphate acyltransferase epsilon (Agpat5, Q8CGN6); Phosphatidate cytidylyltransferase 2 (Cds2, Q99L43); Phosphatidate cytidylyltransferase 2 (Cds2, Q6NSU1); CDP-diacylglycerol--glycerol-3-phosphate 3-phosphatidyltransferase, mitochondrial (Pgs1, Q8BHF7); CDP-diacylglycerol--glycerol-3-phosphate 3-phosphatidyltransferase, mitochondrial (Pgs1, Q8R4R7); Phosphatidylglycerophosphatase and protein-tyrosine phosphatase 1 (Ptpmt1, Q66GT5); Phosphatidylglycerophosphatase and protein-tyrosine phosphatase 1 (Ptpmt1, Q9D622); Glycerol-3-phosphate acyltransferase; Cardiolipin synthase

## Genes in the diagram
Gpam, Crls1

## Metabolites
Anteisotridecanoyl-CoA; CDP-DG(18:2(9Z,11Z)/i-22:0); Coenzyme A; Cytidine monophosphate; Cytidine triphosphate; Dihydroxyacetone phosphate; Glycerol 3-phosphate; Hydrogen Ion; LysoPA(a-13:0/0:0); NAD; NADH; PG(16:0/16:0); Phosphate; Pyrophosphate; Tetradecanoyl-CoA ; Water

## Reactions among these elements
1. Dihydroxyacetone phosphate + NADH => Glycerol 3-phosphate + NAD; enzyme: Glycerol-3-phosphate dehydrogenase [NAD(+)], cytoplasmic (Gpd1)
2. Anteisotridecanoyl-CoA + Glycerol 3-phosphate => Coenzyme A + LysoPA(a-13:0/0:0); enzyme: Glycerol-3-phosphate acyltransferase

## References
PMID 3027100, PMID 3755721, PMID 3015943, PMID 1721057, PMID 16682971, PMID 16141072